Cardiolipin Biosynthesis CL(20:4(5Z,8Z,11Z,14Z)/18:2(9Z,12Z)/18:2(9Z,11Z)/18:2(9Z,11Z)) (SMP0704236)

Organism: Rattus norvegicus
Category: Metabolite Pathway / Metabolic

Description
Cardiolipin (CL) is an important component of the inner mitochondrial membrane where it constitutes about 20% of the total lipid composition. It is essential for the optimal function of numerous enzymes that are involved in mitochondrial energy metabolism (Wikipedia). Cardiolipin biosynthesis occurs mainly in the mitochondria, but there also exists an alternative synthesis route for CDP-diacylglycerol that takes place in the endoplasmic reticulum. This second route may supplement this pathway. All membrane-localized enzymes are coloured dark green in the image. First, dihydroxyacetone phosphate (or glycerone phosphate) from glycolysis is used by the cytosolic enzyme glycerol-3-phosphate dehydrogenase [NAD(+)] to synthesize sn-glycerol 3-phosphate. Second, the mitochondrial outer membrane enzyme glycerol-3-phosphate acyltransferase esterifies an acyl-group to the sn-1 position of sn-glycerol 3-phosphate to form 1-acyl-sn-glycerol 3-phosphate (lysophosphatidic acid or LPA). Third, the enzyme 1-acyl-sn-glycerol-3-phosphate acyltransferase converts LPA into phosphatidic acid (PA or 1,2-diacyl-sn-glycerol 3-phosphate) by esterifying an acyl-group to the sn-2 position of the glycerol backbone. PA is then transferred to the inner mitochondrial membrane to continue cardiolipin synthesis. Fourth, magnesium-dependent phosphatidate cytidylyltransferase catalyzes the conversion of PA into CDP-diacylglycerol. Fifth, CDP-diacylglycerol--glycerol-3-phosphate 3-phosphatidyltransferase synthesizes phosphatidylglycerophosphate (PGP). Sixth, phosphatidylglycerophosphatase and protein-tyrosine phosphatase dephosphorylates PGP to form phosphatidylglycerol (PG). Last, cardiolipin synthase catalyzes the synthesis of cardiolipin by transferring a phosphatidyl group from a second CDP-diacylglycerol to PG. It requires a divalent metal cation cofactor.

References
PMID 15057822, PMID 22673903, PMID 15489334, PMID 15632090